Microbial metabolism in diverse environments - Achromobacter insolitus (part 1 of 3)
KEGG pathway ais01120
Organism: Achromobacter insolitus (Prokaryotes > Bacteria > Betaproteobacteria > Achromobacter)
The steps and any description are KEGG's general ones. This genome's genes are matched to them by orthology.
Class: Pathway map

Methylcitrate cycle (module M00982, complete in this genome):
Step 1: Oxaloacetate + Propanoyl-CoA <=> 2-Methylcitrate. 2-Methylcitrate + CoA <=> Propanoyl-CoA + Oxaloacetate + H2O (R00931, EC 2.3.3.5). Catalysed by 2-methylcitrate synthase: BUW96_18285.
Step 2: 2-Methylcitrate <=> 2-Methyl-trans-aconitate. 2-Methylcitrate <=> 2-Methyl-trans-aconitate + H2O (R11263, EC 4.2.1.117). Catalysed by 2-methylcitrate dehydratase (2-methyl-trans-aconitate forming): BUW96_29510.
Step 3: 2-Methyl-trans-aconitate <=> (Z)-But-2-ene-1,2,3-tricarboxylate (R11264, EC 5.3.3.-). Catalysed by 2-methylaconitate isomerase: BUW96_29505.
  Alternative to steps 2-3: 2-Methylcitrate <=> (Z)-But-2-ene-1,2,3-tricarboxylate. 2-Methylcitrate <=> (Z)-But-2-ene-1,2,3-tricarboxylate + H2O (R04424, EC 4.2.1.79). Catalysed by 2-methylcitrate dehydratase: BUW96_18290.
Step 4: (Z)-But-2-ene-1,2,3-tricarboxylate <=> (2S,3R)-3-Hydroxybutane-1,2,3-tricarboxylate. (2S,3R)-3-Hydroxybutane-1,2,3-tricarboxylate <=> (Z)-But-2-ene-1,2,3-tricarboxylate + H2O (R04425, EC 4.2.1.99). Catalysed by aconitate hydratase 2 / 2-methylisocitrate dehydratase: BUW96_11320.
Step 5: (2S,3R)-3-Hydroxybutane-1,2,3-tricarboxylate <=> Succinate. (2S,3R)-3-Hydroxybutane-1,2,3-tricarboxylate <=> Pyruvate + Succinate (R00409, EC 4.1.3.30). Catalysed by isocitrate/methylisocitrate lyase: BUW96_11055; methylisocitrate lyase: BUW96_18280.
Step 6: Succinate <=> Fumarate. Quinone + Succinate <=> Hydroquinone + Fumarate (R02164, EC 1.3.5.1). Catalysed by succinate dehydrogenase flavoprotein subunit: BUW96_18255; succinate dehydrogenase iron-sulfur subunit: sdhB (BUW96_18250); succinate dehydrogenase cytochrome b subunit: BUW96_18265; succinate dehydrogenase membrane anchor subunit: BUW96_18260; succinate dehydrogenase flavoprotein subunit: BUW96_20500; succinate dehydrogenase iron-sulfur subunit: BUW96_20515; succinate dehydrogenase subunit C: BUW96_20510; succinate dehydrogenase subunit D: BUW96_20505.
Step 7: Fumarate <=> (S)-Malate. (S)-Malate <=> Fumarate + H2O (R01082, EC 4.2.1.2). Catalysed by fumarate hydratase, class I: BUW96_03290, BUW96_21270; fumarate hydratase, class II: BUW96_21125.
Step 8: (S)-Malate <=> Oxaloacetate. (S)-Malate + NAD+ <=> Oxaloacetate + NADH + H+ (R00342, EC 1.1.1.37). Catalysed by malate dehydrogenase: BUW96_18275.

Nicotinate degradation, nicotinate => fumarate (module M00622, complete in this genome):
Step 1: Nicotinate <=> 6-Hydroxynicotinate. Nicotinate + H2O + 2 Ferricytochrome <=> 6-Hydroxynicotinate + 2 Ferrocytochrome + 2 H+ (R09473, EC 1.17.2.1). Catalysed by nicotinate dehydrogenase subunit A: BUW96_28765; nicotinate dehydrogenase subunit B: BUW96_28740, BUW96_28770.
Step 2: 6-Hydroxynicotinate <=> 2,5-Dihydroxypyridine. 6-Hydroxynicotinate + NADH + Oxygen + H+ <=> 2,5-Dihydroxypyridine + NAD+ + CO2 + H2O (R08764, EC 1.14.13.114). Catalysed by 6-hydroxynicotinate 3-monooxygenase: BUW96_28760.
Step 3: 2,5-Dihydroxypyridine <=> N-Formylmaleamic acid. 2,5-Dihydroxypyridine + Oxygen <=> N-Formylmaleamic acid (R09125, EC 1.13.11.9). Catalysed by 2,5-dihydroxypyridine 5,6-dioxygenase: BUW96_02610, BUW96_28750.
Step 4: N-Formylmaleamic acid <=> Maleamate. N-Formylmaleamic acid + H2O <=> Maleamate + Formate (R09126, EC 3.5.1.106). Catalysed by N-formylmaleamate deformylase: BUW96_02605, BUW96_28755.
Step 5: Maleamate <=> Maleic acid. Maleic acid + Ammonia <=> Maleamate + H2O (R03540, EC 3.5.1.107). Catalysed by maleamate amidohydrolase: BUW96_02615, BUW96_23530, BUW96_28745.
Step 6: Maleic acid <=> Fumarate (R01087, EC 5.2.1.1). Catalysed by maleate isomerase: BUW96_19820, BUW96_27610, BUW96_29270.

Ectoine biosynthesis, aspartate => ectoine (module M00033, complete in this genome):
Step 1: L-Aspartate <=> 4-Phospho-L-aspartate. ATP + L-Aspartate <=> ADP + 4-Phospho-L-aspartate (R00480, EC 2.7.2.4). Catalysed by aspartate kinase: BUW96_11930.
Step 2: 4-Phospho-L-aspartate <=> L-Aspartate 4-semialdehyde. L-Aspartate 4-semialdehyde + Orthophosphate + NADP+ <=> 4-Phospho-L-aspartate + NADPH + H+ (R02291, EC 1.2.1.11). Catalysed by aspartate-semialdehyde dehydrogenase: BUW96_01560.
Step 3: L-Aspartate 4-semialdehyde <=> L-2,4-Diaminobutanoate. L-Glutamate + L-Aspartate 4-semialdehyde <=> 2-Oxoglutarate + L-2,4-Diaminobutanoate (R06977, EC 2.6.1.76). Catalysed by diaminobutyrate-2-oxoglutarate transaminase: BUW96_01095.
Step 4: L-2,4-Diaminobutanoate <=> N(gamma)-Acetyldiaminobutyrate. L-2,4-Diaminobutanoate + Acetyl-CoA <=> N(gamma)-Acetyldiaminobutyrate + CoA (R06978, EC 2.3.1.178). Catalysed by L-2,4-diaminobutyric acid acetyltransferase: BUW96_01090.
Step 5: N(gamma)-Acetyldiaminobutyrate <=> Ectoine. N(gamma)-Acetyldiaminobutyrate <=> H2O + Ectoine (R06979, EC 4.2.1.108). Catalysed by L-ectoine synthase: ectC (BUW96_01100), ectC (BUW96_25865).

Pentose phosphate pathway, non-oxidative phase, fructose-6P => ribose-5P (module M00007, complete in this genome):
Step 1: D-Fructose 6-phosphate + D-Glyceraldehyde 3-phosphate <=> D-Erythrose 4-phosphate + D-Xylulose 5-phosphate (R01067, EC 2.2.1.1). Catalysed by transketolase: BUW96_13275, BUW96_13280, BUW96_14375.
Step 2: D-Erythrose 4-phosphate + D-Fructose 6-phosphate <=> Sedoheptulose 7-phosphate + D-Glyceraldehyde 3-phosphate. Sedoheptulose 7-phosphate + D-Glyceraldehyde 3-phosphate <=> D-Erythrose 4-phosphate + D-Fructose 6-phosphate (R08575, EC 2.2.1.2). Catalysed by transaldolase: BUW96_13775; transaldolase / glucose-6-phosphate isomerase: BUW96_12740.
Step 3: Sedoheptulose 7-phosphate + D-Glyceraldehyde 3-phosphate <=> D-Ribose 5-phosphate + D-Xylulose 5-phosphate (R01641, EC 2.2.1.1). Catalysed by transketolase: BUW96_13275, BUW96_13280, BUW96_14375.
Step 4: D-Xylulose 5-phosphate <=> D-Ribulose 5-phosphate. D-Ribulose 5-phosphate <=> D-Xylulose 5-phosphate (R01529, EC 5.1.3.1). Catalysed by ribulose-phosphate 3-epimerase: BUW96_27485.
Step 5: D-Ribulose 5-phosphate <=> D-Ribose 5-phosphate. D-Ribose 5-phosphate <=> D-Ribulose 5-phosphate (R01056, EC 5.3.1.6). Catalysed by ribose 5-phosphate isomerase A: BUW96_00710.

Catechol ortho-cleavage, catechol => 3-oxoadipate (module M00568, complete in this genome):
Step 1: Catechol <=> cis,cis-Muconate. Catechol + Oxygen <=> cis,cis-Muconate (R00817, EC 1.13.11.1). Catalysed by catechol 1,2-dioxygenase: BUW96_17375.
Step 2: cis,cis-Muconate <=> (S)-5-Oxo-2,5-dihydrofuran-2-acetate (R06989, EC 5.5.1.1). Catalysed by muconate cycloisomerase: BUW96_17380.
Step 3: (S)-5-Oxo-2,5-dihydrofuran-2-acetate <=> 2-Oxo-2,3-dihydrofuran-5-acetate (R06990, EC 5.3.3.4). Catalysed by muconolactone D-isomerase: BUW96_23200.
Step 4: 2-Oxo-2,3-dihydrofuran-5-acetate <=> 3-Oxoadipate. 2-Oxo-2,3-dihydrofuran-5-acetate + H2O <=> 3-Oxoadipate (R02991, EC 3.1.1.24). Catalysed by 3-oxoadipate enol-lactonase: BUW96_10740, BUW96_23210, BUW96_27550.

Dissimilatory nitrate reduction, nitrate => ammonia (module M00530, complete in this genome):
Step 1: Nitrate => Nitrite. Nitrite + Acceptor + H2O <=> Nitrate + Reduced acceptor (R00798, EC 1.7.99.-). Catalysed by nitrate reductase / nitrite oxidoreductase, alpha subunit: BUW96_04895; nitrate reductase / nitrite oxidoreductase, beta subunit: BUW96_04900; assimilatory nitrate reductase catalytic subunit: BUW96_14440; nitrate reductase gamma subunit: BUW96_04910; nitrate reductase (cytochrome): BUW96_02555; nitrate reductase (cytochrome), electron transfer subunit: BUW96_02550. Alternatively: Nitrate + Hydroquinone <=> Nitrite + Quinone + H2O (R09497, EC 1.7.5.1). Catalysed by nitrate reductase / nitrite oxidoreductase, alpha subunit: BUW96_04895; nitrate reductase / nitrite oxidoreductase, beta subunit: BUW96_04900; nitrate reductase gamma subunit: BUW96_04910. Alternatively: 2 Ferrocytochrome + Nitrate <=> 2 Ferricytochrome + Nitrite + H2O (R03071, EC 1.9.6.1). Catalysed by nitrate reductase (cytochrome): BUW96_02555.
Step 2: Nitrite <=> Ammonia. Ammonia + 3 NAD+ + 2 H2O <=> Nitrite + 3 NADH + 3 H+ (R00787, EC 1.7.1.15, 1.7.1.4). Catalysed by nitrite reductase (NADH) large subunit: BUW96_08925; nitrite reductase (NADH) small subunit: BUW96_08930; nitrite reductase [NAD(P)H] large subunit: BUW96_14445.

Phosphate acetyltransferase-acetate kinase pathway, acetyl-CoA => acetate (module M00579, complete in this genome):
Step 1: Acetyl-CoA <=> Acetyl phosphate. Acetyl-CoA + Orthophosphate <=> CoA + Acetyl phosphate (R00230, EC 2.3.1.8). Catalysed by phosphate acetyltransferase: BUW96_04455, BUW96_14340.
Step 2: Acetyl phosphate <=> Acetate. ATP + Acetate <=> ADP + Acetyl phosphate (R00315, EC 2.7.2.1). Catalysed by acetate kinase: BUW96_14345.

Reductive pentose phosphate cycle (Calvin cycle) (module M00165, partly present):
Step 1: CO2 + D-Ribulose 1,5-bisphosphate <=> 3-Phospho-D-glycerate. Reaction R00024. No gene is listed for this step.
Step 2: 3-Phospho-D-glycerate <=> 3-Phospho-D-glyceroyl phosphate. ATP + 3-Phospho-D-glycerate <=> ADP + 3-Phospho-D-glyceroyl phosphate (R01512, EC 2.7.2.3). Catalysed by phosphoglycerate kinase: BUW96_14365.
Step 3: 3-Phospho-D-glyceroyl phosphate <=> D-Glyceraldehyde 3-phosphate. D-Glyceraldehyde 3-phosphate + Orthophosphate + NAD+ <=> 3-Phospho-D-glyceroyl phosphate + NADH + H+ (R01061, EC 1.2.1.12). Catalysed by glyceraldehyde 3-phosphate dehydrogenase (phosphorylating): BUW96_14370.
Step 4: D-Glyceraldehyde 3-phosphate <=> Glycerone phosphate. Reaction R01015. No gene is listed for this step.
Step 5: D-Glyceraldehyde 3-phosphate + Glycerone phosphate <=> D-Fructose 1,6-bisphosphate. D-Fructose 1,6-bisphosphate <=> Glycerone phosphate + D-Glyceraldehyde 3-phosphate (R01068, EC 4.1.2.13). Catalysed by fructose-bisphosphate aldolase, class II: BUW96_14120.
Step 6: D-Fructose 1,6-bisphosphate <=> D-Fructose 6-phosphate. D-Fructose 1,6-bisphosphate + H2O <=> D-Fructose 6-phosphate + Orthophosphate (R00762, EC 3.1.3.11). Catalysed by fructose-1,6-bisphosphatase I: BUW96_00225.
Step 7: D-Fructose 6-phosphate + D-Glyceraldehyde 3-phosphate <=> D-Erythrose 4-phosphate + D-Xylulose 5-phosphate. Reaction R01067 (BUW96_13275, BUW96_13280, BUW96_14375), as in step 1 of module M00007.
Step 8: D-Erythrose 4-phosphate + Glycerone phosphate <=> Sedoheptulose 1,7-bisphosphate. Sedoheptulose 1,7-bisphosphate <=> Glycerone phosphate + D-Erythrose 4-phosphate (R01829, EC 4.1.2.13). Catalysed by fructose-bisphosphate aldolase, class II: BUW96_14120.
Step 9: From the product of step 7: D-Erythrose 4-phosphate + D-Fructose 6-phosphate <=> Sedoheptulose 7-phosphate + D-Glyceraldehyde 3-phosphate. Reaction R08575 (BUW96_13775, BUW96_12740), as in step 2 of module M00007.
Step 10: From the product of step 8: Sedoheptulose 1,7-bisphosphate <=> Sedoheptulose 7-phosphate. Reaction R01845. No gene is listed for this step.
Step 11: Sedoheptulose 7-phosphate + D-Glyceraldehyde 3-phosphate <=> D-Ribose 5-phosphate + D-Xylulose 5-phosphate. Reaction R01641 (BUW96_13275, BUW96_13280, BUW96_14375), as in step 3 of module M00007.
Step 12: D-Ribose 5-phosphate <=> D-Ribulose 5-phosphate. Reaction R01056 (BUW96_00710), as in step 5 of module M00007.
Step 13: From the product of step 11: D-Xylulose 5-phosphate <=> D-Ribulose 5-phosphate. Reaction R01529 (BUW96_27485), as in step 4 of module M00007.
Step 14: D-Ribulose 5-phosphate <=> D-Ribulose 1,5-bisphosphate. Reaction R01523. No gene is listed for this step.

Reductive citrate cycle (Arnon-Buchanan cycle) (module M00173, partly present):
Step 1: Acetyl-CoA <=> Pyruvate. Reaction R01196 or R10866. No gene is listed for this step.
Step 2: Pyruvate <=> Phosphoenolpyruvate. ATP + Pyruvate + H2O <=> AMP + Phosphoenolpyruvate + Orthophosphate (R00199, EC 2.7.9.2). Catalysed by pyruvate, water dikinase: BUW96_04165.
Step 3: Phosphoenolpyruvate <=> Oxaloacetate. Orthophosphate + Oxaloacetate <=> H2O + Phosphoenolpyruvate + CO2 (R00345, EC 4.1.1.31). Catalysed by phosphoenolpyruvate carboxylase: BUW96_23165.
Step 4: Oxaloacetate <=> (S)-Malate. Reaction R00342 (BUW96_18275), as in step 8 of module M00982.
Step 5: (S)-Malate <=> Fumarate. Reaction R01082 (BUW96_03290, BUW96_21270, BUW96_21125), as in step 7 of module M00982.
Step 6: Fumarate <=> Succinate. Reaction R02164 (BUW96_18255, sdhB, BUW96_18265, BUW96_18260, BUW96_20500, BUW96_20515, BUW96_20510, BUW96_20505), as in step 6 of module M00982.
Step 7: Succinate <=> Succinyl-CoA. ATP + Succinate + CoA <=> ADP + Orthophosphate + Succinyl-CoA (R00405, EC 6.2.1.5). Catalysed by succinyl-CoA synthetase alpha subunit: BUW96_00095; succinyl-CoA synthetase beta subunit: BUW96_00090.
Step 8: Succinyl-CoA <=> 2-Oxoglutarate. Reaction R01197. No gene is listed for this step.
Step 9: 2-Oxoglutarate <=> Isocitrate. Isocitrate + NADP+ <=> 2-Oxoglutarate + CO2 + NADPH + H+ (R00267, EC 1.1.1.42). Catalysed by isocitrate dehydrogenase: BUW96_05465, BUW96_20320.
Step 10: Isocitrate <=> cis-Aconitate. Isocitrate <=> cis-Aconitate + H2O (R01900, EC 4.2.1.3). Catalysed by aconitate hydratase: BUW96_11395, BUW96_15305, BUW96_23540; aconitate hydratase 2 / 2-methylisocitrate dehydratase: BUW96_11320.
Step 11: cis-Aconitate <=> Citrate. Citrate <=> cis-Aconitate + H2O (R01325, EC 4.2.1.3). Catalysed by aconitate hydratase: BUW96_11395, BUW96_15305, BUW96_23540; aconitate hydratase 2 / 2-methylisocitrate dehydratase: BUW96_11320.
Step 12: Citrate <=> (3S)-Citryl-CoA. Reaction R01322. No gene is listed for this step.
Step 13: (3S)-Citryl-CoA <=> Oxaloacetate + Acetyl-CoA. Reaction R00354. No gene is listed for this step.

Formaldehyde assimilation, serine pathway (module M00346, partly present):
Step 1: Glycine <=> L-Serine. 5,10-Methylenetetrahydrofolate + Glycine + H2O <=> Tetrahydrofolate + L-Serine (R00945, EC 2.1.2.1). Catalysed by glycine hydroxymethyltransferase: glyA (BUW96_22455), BUW96_29395.
Step 2: L-Serine <=> Hydroxypyruvate. L-Serine + Glyoxylate <=> Hydroxypyruvate + Glycine (R00588, EC 2.6.1.45). Catalysed by alanine-glyoxylate transaminase / serine-glyoxylate transaminase / serine-pyruvate transaminase: BUW96_07690.
Step 3: Hydroxypyruvate <=> D-Glycerate. D-Glycerate + NAD+ <=> Hydroxypyruvate + NADH + H+ (R01388, EC 1.1.1.81). Catalysed by glyoxylate/hydroxypyruvate reductase: BUW96_19860, BUW96_21845.
Step 4: D-Glycerate <=> 2-Phospho-D-glycerate. D-Glycerate + ATP <=> 2-Phospho-D-glycerate + ADP (R08572, EC 2.7.1.165). Catalysed by glycerate 2-kinase: BUW96_21335.
Step 5: 2-Phospho-D-glycerate <=> Phosphoenolpyruvate. 2-Phospho-D-glycerate <=> Phosphoenolpyruvate + H2O (R00658, EC 4.2.1.11). Catalysed by enolase 1/2/3: BUW96_18350.
Step 6: Phosphoenolpyruvate <=> Oxaloacetate. Reaction R00345 (BUW96_23165), as in step 3 of module M00173.
Step 7: Oxaloacetate <=> (S)-Malate. Reaction R00342 (BUW96_18275), as in step 8 of module M00982.
Step 8: (S)-Malate <=> L-Malyl-CoA. Reaction R01256. No gene is listed for this step.
Step 9: L-Malyl-CoA <=> Glyoxylate. Reaction R00473. No gene is listed for this step.
Step 10: Glyoxylate <=> Glycine. Reaction R00588 (BUW96_07690), as in step 2 of module M00346.

Pentose phosphate pathway (Pentose phosphate cycle) (module M00004, partly present):
Step 1: beta-D-Glucose 6-phosphate <=> D-Glucono-1,5-lactone 6-phosphate. Reaction R02736 or R10907. No gene is listed for this step.
Step 2: D-Glucono-1,5-lactone 6-phosphate <=> 6-Phospho-D-gluconate. Reaction R02035. No gene is listed for this step.
Step 3: 6-Phospho-D-gluconate <=> D-Ribulose 5-phosphate. Reaction R01528 or R10221. No gene is listed for this step.
Step 4: D-Ribulose 5-phosphate <=> D-Xylulose 5-phosphate. Reaction R01529 (BUW96_27485), as in step 4 of module M00007.
Step 5: From the product of step 3: D-Ribulose 5-phosphate <=> D-Ribose 5-phosphate. Reaction R01056 (BUW96_00710), as in step 5 of module M00007.
Step 6: D-Ribose 5-phosphate + D-Xylulose 5-phosphate <=> Sedoheptulose 7-phosphate + D-Glyceraldehyde 3-phosphate. Reaction R01641 (BUW96_13275, BUW96_13280, BUW96_14375), as in step 3 of module M00007.
Step 7: Sedoheptulose 7-phosphate + D-Glyceraldehyde 3-phosphate <=> D-Erythrose 4-phosphate + D-Fructose 6-phosphate. Reaction R08575 (BUW96_13775, BUW96_12740), as in step 2 of module M00007.
Step 8: D-Erythrose 4-phosphate + D-Xylulose 5-phosphate <=> D-Fructose 6-phosphate + D-Glyceraldehyde 3-phosphate. Reaction R01067 (BUW96_13275, BUW96_13280, BUW96_14375), as in step 1 of module M00007.
Step 9: D-Fructose 6-phosphate <=> alpha-D-Glucose 6-phosphate. alpha-D-Glucose 6-phosphate <=> D-Fructose 6-phosphate (R13199, EC 5.3.1.9). Catalysed by glucose-6-phosphate isomerase: BUW96_11600, BUW96_12740, BUW96_16745.
Step 10: alpha-D-Glucose 6-phosphate <=> beta-D-Glucose 6-phosphate (R02739, EC 5.3.1.9). Catalysed by glucose-6-phosphate isomerase: BUW96_11600, BUW96_12740, BUW96_16745.

Phenylacetate degradation, phenylaxetate => acetyl-CoA/succinyl-CoA (module M00878, partly present):
Step 1: Phenylacetic acid <=> Phenylacetyl-CoA. ATP + Phenylacetic acid + CoA <=> AMP + Diphosphate + Phenylacetyl-CoA (R02539, EC 6.2.1.30). Catalysed by phenylacetate-CoA ligase: BUW96_17525.
Step 2: Phenylacetyl-CoA <=> 2-(1,2-Epoxy-1,2-dihydrophenyl)acetyl-CoA. Phenylacetyl-CoA + Oxygen + NADPH + H+ <=> 2-(1,2-Epoxy-1,2-dihydrophenyl)acetyl-CoA + H2O + NADP+ (R09838, EC 1.14.13.149). Catalysed by ring-1,2-phenylacetyl-CoA epoxidase subunit PaaA: BUW96_17565; ring-1,2-phenylacetyl-CoA epoxidase subunit PaaB: BUW96_17560; ring-1,2-phenylacetyl-CoA epoxidase subunit PaaC: BUW96_17555; ring-1,2-phenylacetyl-CoA epoxidase subunit PaaD: BUW96_17550; ring-1,2-phenylacetyl-CoA epoxidase subunit PaaE: BUW96_17545.
Step 3: 2-(1,2-Epoxy-1,2-dihydrophenyl)acetyl-CoA <=> 2-Oxepin-2(3H)-ylideneacetyl-CoA (R09837, EC 5.3.3.18). Catalysed by 2-(1,2-epoxy-1,2-dihydrophenyl)acetyl-CoA isomerase: BUW96_09230, BUW96_13540, BUW96_17535, BUW96_21205.
Step 4: 2-Oxepin-2(3H)-ylideneacetyl-CoA <=> 3-Oxo-5,6-dehydrosuberyl-CoA semialdehyde. Reaction R09836. No gene is listed for this step.
Step 5: 3-Oxo-5,6-dehydrosuberyl-CoA semialdehyde <=> 3-Oxo-5,6-dehydrosuberyl-CoA. Reaction R09820. No gene is listed for this step.
Step 6: 3-Oxo-5,6-dehydrosuberyl-CoA <=> 5-Carboxy-2-pentenoyl-CoA. 3-Oxo-5,6-dehydrosuberyl-CoA + CoA <=> 5-Carboxy-2-pentenoyl-CoA + Acetyl-CoA (R09839, EC 2.3.1.223). Catalysed by 2-(1,2-epoxy-1,2-dihydrophenyl)acetyl-CoA isomerase: BUW96_09230, BUW96_13540, BUW96_17535, BUW96_21205.
Step 7: 5-Carboxy-2-pentenoyl-CoA <=> (3S)-3-Hydroxyadipyl-CoA. 5-Carboxy-2-pentenoyl-CoA + H2O <=> (3S)-3-Hydroxyadipyl-CoA (R06942, EC 4.2.1.17). Catalysed by enoyl-CoA hydratase: BUW96_27625.
Step 8: (3S)-3-Hydroxyadipyl-CoA <=> 3-Oxoadipyl-CoA. (3S)-3-Hydroxyadipyl-CoA + NAD+ <=> 3-Oxoadipyl-CoA + NADH + H+ (R06941, EC 1.1.1.157). Catalysed by 3-hydroxybutyryl-CoA dehydrogenase: BUW96_01835, BUW96_02575, BUW96_10715, BUW96_23170, BUW96_27810.
Step 9: 3-Oxoadipyl-CoA <=> Succinyl-CoA. Succinyl-CoA + Acetyl-CoA <=> CoA + 3-Oxoadipyl-CoA (R00829, EC 2.3.1.16, 2.3.1.174). Catalysed by acetyl-CoA acyltransferase: BUW96_03100, BUW96_09195, BUW96_11730; 3-oxoadipyl-CoA thiolase: BUW96_09935.

Trans-cinnamate degradation, trans-cinnamate => acetyl-CoA (module M00545, partly present):
Step 1: trans-Cinnamate <=> cis-3-(3-Carboxyethenyl)-3,5-cyclohexadiene-1,2-diol. trans-Cinnamate + Oxygen + NADH + H+ <=> cis-3-(3-Carboxyethenyl)-3,5-cyclohexadiene-1,2-diol + NAD+ (R06783, EC 1.14.12.19). Catalysed by 3-phenylpropionate/trans-cinnamate dioxygenase ferredoxin reductase component: BUW96_02630, BUW96_09060, BUW96_19785; 3-phenylpropionate/trans-cinnamate dioxygenase ferredoxin component: BUW96_02635.
Step 2: cis-3-(3-Carboxyethenyl)-3,5-cyclohexadiene-1,2-diol <=> trans-2,3-Dihydroxycinnamate. Reaction R06785. No gene is listed for this step.
Step 3: From the substrate of step 1: trans-Cinnamate => trans-3-Hydroxycinnamate. Reaction R06781. No gene is listed for this step.
Step 4: trans-3-Hydroxycinnamate <=> trans-2,3-Dihydroxycinnamate. trans-3-Hydroxycinnamate + Oxygen + NADH + H+ <=> trans-2,3-Dihydroxycinnamate + H2O + NAD+ (R06787, EC 1.14.13.127). Catalysed by 3-(3-hydroxy-phenyl)propionate hydroxylase: BUW96_03325, BUW96_05370, BUW96_16675, BUW96_21370.
Step 5: trans-2,3-Dihydroxycinnamate <=> 2-Hydroxy-6-ketononatrienedioate. Reaction R06788. No gene is listed for this step.
Step 6: 2-Hydroxy-6-ketononatrienedioate <=> 2-Hydroxy-2,4-pentadienoate. Reaction R06789. No gene is listed for this step.
Step 7: 2-Hydroxy-2,4-pentadienoate <=> 4-Hydroxy-2-oxopentanoate. 2-Hydroxy-2,4-pentadienoate + H2O <=> 4-Hydroxy-2-oxopentanoate (R02601, EC 4.2.1.80). Catalysed by 2-keto-4-pentenoate hydratase: BUW96_12470, BUW96_13400.
Step 8: 4-Hydroxy-2-oxopentanoate <=> Acetaldehyde. Acetaldehyde + Pyruvate <=> 4-Hydroxy-2-oxopentanoate (R00750, EC 4.1.3.39). Catalysed by 4-hydroxy 2-oxovalerate aldolase: BUW96_12460.
Step 9: Acetaldehyde <=> Acetyl-CoA. Acetaldehyde + CoA + NAD+ <=> Acetyl-CoA + NADH + H+ (R00228, EC 1.2.1.10). Catalysed by acetaldehyde dehydrogenase: BUW96_12465.

Homoprotocatechuate degradation, homoprotocatechuate => 2-oxohept-3-enedioate (module M00533, partly present):
Step 1: 3,4-Dihydroxyphenylacetate <=> 2-Hydroxy-5-carboxymethylmuconate semialdehyde. 3,4-Dihydroxyphenylacetate + Oxygen <=> 2-Hydroxy-5-carboxymethylmuconate semialdehyde (R03303, EC 1.13.11.15). Catalysed by 3,4-dihydroxyphenylacetate 2,3-dioxygenase: BUW96_10090.
Step 2: 2-Hydroxy-5-carboxymethylmuconate semialdehyde <=> 5-Carboxymethyl-2-hydroxymuconate. 2-Hydroxy-5-carboxymethylmuconate semialdehyde + NAD+ + H2O <=> 5-Carboxymethyl-2-hydroxymuconate + NADH + H+ (R04418, EC 1.2.1.60). Catalysed by 5-carboxymethyl-2-hydroxymuconic-semialdehyde dehydrogenase: BUW96_10095.
Step 3: 5-Carboxymethyl-2-hydroxymuconate <=> 5-Carboxy-2-oxohept-3-enedioate. Reaction R04379. No gene is listed for this step.
Step 4: 5-Carboxy-2-oxohept-3-enedioate <=> 2-Hydroxyhepta-2,4-dienedioate. 5-Carboxy-2-oxohept-3-enedioate <=> 2-Hydroxyhepta-2,4-dienedioate + CO2 (R04380, EC 4.1.1.68). Catalysed by 5-oxopent-3-ene-1,2,5-tricarboxylate decarboxylase / 2-hydroxyhepta-2,4-diene-1,7-dioate isomerase: BUW96_10100, BUW96_10105.
Step 5: 2-Hydroxyhepta-2,4-dienedioate <=> 2-Oxohept-3-enedioate. 2-Oxohept-3-enedioate <=> 2-Hydroxyhepta-2,4-dienedioate (R04134, EC 5.3.3.-). Catalysed by 5-oxopent-3-ene-1,2,5-tricarboxylate decarboxylase / 2-hydroxyhepta-2,4-diene-1,7-dioate isomerase: BUW96_10100, BUW96_10105.

Benzoate degradation, benzoate => catechol / methylbenzoate => methylcatechol (module M00551, partly present):
Step 1: Benzoate <=> (1R,6S)-1,6-Dihydroxycyclohexa-2,4-diene-1-carboxylate. Reaction R05621. No gene is listed for this step.
Step 2: (1R,6S)-1,6-Dihydroxycyclohexa-2,4-diene-1-carboxylate <=> Catechol. (1R,6S)-1,6-Dihydroxycyclohexa-2,4-diene-1-carboxylate + NAD+ <=> Catechol + NADH + CO2 + H+ (R00813, EC 1.3.1.25). Catalysed by dihydroxycyclohexadiene carboxylate dehydrogenase: BUW96_17365.
Step 3: New starting compound: Toluate <=> cis-1,2-Dihydroxy-4-methylcyclohexa-3,5-diene-1-carboxylate. Reaction R05290. No gene is listed for this step.
Step 4: cis-1,2-Dihydroxy-4-methylcyclohexa-3,5-diene-1-carboxylate <=> 4-Methylcatechol. cis-1,2-Dihydroxy-4-methylcyclohexa-3,5-diene-1-carboxylate + NAD+ <=> 4-Methylcatechol + CO2 + NADH + H+ (R05292, EC 1.3.1.67). Catalysed by dihydroxycyclohexadiene carboxylate dehydrogenase: BUW96_17365.
Step 5: New starting compound: o-Toluate <=> 1,2-Dihydroxy-6-methylcyclohexa-3,5-dienecarboxylate. Reaction R05428. No gene is listed for this step.
Step 6: 1,2-Dihydroxy-6-methylcyclohexa-3,5-dienecarboxylate <=> 2,3-Dihydroxytoluene. 1,2-Dihydroxy-6-methylcyclohexa-3,5-dienecarboxylate + NAD+ <=> 2,3-Dihydroxytoluene + NADH + CO2 + H+ (R05314, EC 1.3.1.68). Catalysed by dihydroxycyclohexadiene carboxylate dehydrogenase: BUW96_17365.
Step 7: New starting compound: m-Methylbenzoate <=> 1,6-Dihydroxy-5-methylcyclohexa-2,4-dienecarboxylate. Reaction R05665. No gene is listed for this step.
Step 8: 1,6-Dihydroxy-5-methylcyclohexa-2,4-dienecarboxylate <=> 2,3-Dihydroxytoluene. 1,6-Dihydroxy-5-methylcyclohexa-2,4-dienecarboxylate + NAD+ <=> 2,3-Dihydroxytoluene + CO2 + NADH + H+ (R05309, EC 1.3.1.-). Catalysed by dihydroxycyclohexadiene carboxylate dehydrogenase: BUW96_17365.

Semi-phosphorylative Entner-Doudoroff pathway, gluconate => glycerate-3P (module M00308, partly present):
Step 1: D-Gluconic acid <=> 2-Dehydro-3-deoxy-D-gluconate. Reaction R01538. No gene is listed for this step.
Step 2: 2-Dehydro-3-deoxy-D-gluconate <=> 2-Dehydro-3-deoxy-6-phospho-D-gluconate. ATP + 2-Dehydro-3-deoxy-D-gluconate <=> ADP + 2-Dehydro-3-deoxy-6-phospho-D-gluconate (R01541, EC 2.7.1.45). Catalysed by 2-dehydro-3-deoxygluconokinase: BUW96_20980.
Step 3: 2-Dehydro-3-deoxy-6-phospho-D-gluconate <=> D-Glyceraldehyde 3-phosphate + Pyruvate (R05605, EC 4.1.2.14). Catalysed by 2-dehydro-3-deoxyphosphogluconate aldolase / (4S)-4-hydroxy-2-oxoglutarate aldolase: BUW96_20985.
Step 4: D-Glyceraldehyde 3-phosphate <=> 3-Phospho-D-glyceroyl phosphate. Reaction R01061 (BUW96_14370), as in step 3 of module M00165.
Step 5: 3-Phospho-D-glyceroyl phosphate <=> 3-Phospho-D-glycerate. Reaction R01512 (BUW96_14365), as in step 2 of module M00165.

Assimilatory sulfate reduction, sulfate => H2S (module M00176, partly present):
Step 1: Sulfate <=> Adenylyl sulfate. ATP + Sulfate <=> Diphosphate + Adenylyl sulfate (R00529, EC 2.7.7.4). Catalysed by sulfate adenylyltransferase subunit 1: BUW96_17640; sulfate adenylyltransferase subunit 2: BUW96_17645.
Step 2: Adenylyl sulfate <=> 3'-Phosphoadenylyl sulfate. Reaction R00509. No gene is listed for this step.
Step 3: 3'-Phosphoadenylyl sulfate <=> Sulfite. Thioredoxin + 3'-Phosphoadenylyl sulfate <=> Thioredoxin disulfide + Sulfite + Adenosine 3',5'-bisphosphate (R02021, EC 1.8.4.8). Catalysed by phosphoadenosine phosphosulfate reductase: BUW96_17650.
Step 4: Sulfite <=> Hydrogen sulfide. Hydrogen sulfide + 3 NADP+ + 3 H2O <=> Sulfite + 3 NADPH + 3 H+ (R00858, EC 1.8.1.2). Catalysed by sulfite reductase (NADPH) flavoprotein alpha-component: BUW96_10195; sulfite reductase (NADPH) hemoprotein beta-component: BUW96_28220.

Dimethylsulfoniopropionate (DMSP) degradation, demethylation pathway, DMSP => methanethiol (module M00990, partly present):
Step 1: S,S-Dimethyl-beta-propiothetin <=> 3-(Methylthio)propanoate. Reaction R10333. No gene is listed for this step.
Step 2: 3-(Methylthio)propanoate <=> 3-(Methylthio)propanoyl-CoA. ATP + 3-(Methylthio)propanoate + CoA <=> AMP + Diphosphate + 3-(Methylthio)propanoyl-CoA (R10820, EC 6.2.1.44). Catalysed by 3-(methylthio)propionyl---CoA ligase: BUW96_02205, BUW96_14800.
Step 3: 3-(Methylthio)propanoyl-CoA <=> 3-(Methylthio)acryloyl-CoA. 3-(Methylthio)propanoyl-CoA + Acceptor <=> 3-(Methylthio)acryloyl-CoA + Reduced acceptor (R11130, EC 1.3.99.41). Catalysed by 3-(methylsulfanyl)propanoyl-CoA dehydrogenase: BUW96_02200, BUW96_17680.
Step 4: 3-(Methylthio)acryloyl-CoA <=> Methanethiol + Acetaldehyde. Reaction R10936. No gene is listed for this step.

Further reactions:
  Acetyl-CoA <=> Malonyl-CoA. ATP + Acetyl-CoA + HCO3- <=> ADP + Orthophosphate + Malonyl-CoA (R00742, EC 6.4.1.2). Catalysed by acetyl-CoA carboxylase, biotin carboxylase subunit: BUW96_22685; acetyl-CoA carboxylase carboxyl transferase subunit alpha: BUW96_11940; acetyl-CoA carboxylase carboxyl transferase subunit beta: BUW96_18765; acetyl-CoA carboxylase biotin carboxyl carrier protein: BUW96_22690.
  3-Hydroxypropionyl-CoA <=> Propenoyl-CoA. 3-Hydroxypropionyl-CoA <=> Propenoyl-CoA + H2O (R03045, EC 4.2.1.17). Catalysed by enoyl-CoA hydratase: BUW96_27625.
  Propenoyl-CoA <=> Propanoyl-CoA. Propanoyl-CoA + NADP+ <=> Propenoyl-CoA + NADPH + H+ (R00919, EC 1.3.1.-). Catalysed by acrylyl-CoA reductase (NADPH): BUW96_19345, BUW96_28900.
  Crotonoyl-CoA <=> (S)-3-Hydroxybutanoyl-CoA. (S)-3-Hydroxybutanoyl-CoA <=> Crotonoyl-CoA + H2O (R03026, EC 4.2.1.17). Catalysed by enoyl-CoA hydratase: BUW96_27625.
  (S)-3-Hydroxybutanoyl-CoA <=> Acetoacetyl-CoA. (S)-3-Hydroxybutanoyl-CoA + NAD+ <=> Acetoacetyl-CoA + NADH + H+ (R01975, EC 1.1.1.35). Catalysed by 3-hydroxyacyl-CoA dehydrogenase: BUW96_08010, BUW96_11725.
  Acetoacetyl-CoA <=> Acetyl-CoA. 2 Acetyl-CoA <=> CoA + Acetoacetyl-CoA (R00238, EC 2.3.1.16, 2.3.1.9). Catalysed by acetyl-CoA C-acetyltransferase: BUW96_02280, BUW96_08015, BUW96_11265, BUW96_11710, BUW96_26320; acetyl-CoA acyltransferase: BUW96_03100, BUW96_09195, BUW96_11730.
  2-Hydroxymuconate semialdehyde <=> 2-Hydroxymuconate. 2-Hydroxymuconate semialdehyde + NAD+ + H2O <=> 2-Hydroxymuconate + NADH + H+ (R02762, EC 1.2.1.85). Catalysed by aminomuconate-semialdehyde/2-hydroxymuconate-6-semialdehyde dehydrogenase: BUW96_02880, BUW96_16325.
  2-Hydroxymuconate <=> gamma-Oxalocrotonate (R03966, EC 5.3.2.6). Catalysed by 4-oxalocrotonate tautomerase: BUW96_12980, BUW96_17395.
  2-Hydroxy-5-methyl-cis,cis-muconic semialdehyde <=> 2-Hydroxy-5-methyl-cis,cis-muconate. 2-Hydroxy-5-methyl-cis,cis-muconic semialdehyde + NAD+ + H2O <=> 2-Hydroxy-5-methyl-cis,cis-muconate + NADH + H+ (R05353, EC 1.2.1.85). Catalysed by aminomuconate-semialdehyde/2-hydroxymuconate-6-semialdehyde dehydrogenase: BUW96_02880, BUW96_16325.
  2-Hydroxy-5-methyl-cis,cis-muconate <=> 2-Oxo-5-methyl-cis-muconate (R05389, EC 5.3.2.6). Catalysed by 4-oxalocrotonate tautomerase: BUW96_12980, BUW96_17395.
  Acetoacetyl-CoA <=> (R)-3-Hydroxybutanoyl-CoA. (R)-3-Hydroxybutanoyl-CoA + NADP+ <=> Acetoacetyl-CoA + NADPH + H+ (R01977, EC 1.1.1.36). Catalysed by acetoacetyl-CoA reductase: BUW96_17035, BUW96_18080, BUW96_19515.
  (R)-3-Hydroxybutanoyl-CoA <=> Crotonoyl-CoA. (R)-3-Hydroxybutanoyl-CoA <=> Crotonoyl-CoA + H2O (R03027, EC 4.2.1.55). Catalysed by 3-hydroxybutyryl-CoA dehydratase: BUW96_27425.
